3-chlorotoluene degradation II in an organism or community that the file does not name
Subsystem of filtered-Reactions.tbl (DriesClose/Validation-PaRMMoSaHN), a genome-scale metabolic model of an organism or community that the file does not name. It holds 6 reactions and 1 gene.

reaction | equation | compartment | EC | gene rule | PMID
4-hydroxybenzaldehyde:NAD+ oxidoreductase | H2O + NAD + p-Hydroxybenzaldehyde <-> 2 H+ + NADH + 4-Hydroxybenzoate | cytosol | 1.2.1.28 | - | -
Benzaldehyde:NAD+ oxidoreductase | H2O + NAD + Benzaldehyde <-> 2 H+ + NADH + Benzoate | cytosol | 1.2.1.28 | BCPNCO_19415 | -
p-Methylbenzaldehyde:NADP+ oxidoreductase | H2O + NADP + p-Tolualdehyde <-> 2 H+ + NADPH + Toluate | cytosol | 1.2.1.7 | BCPNCO_19415 | -
rxn03934 | H2O + NADP + o-Tolualdehyde <-> 2 H+ + NADPH + o-Toluate | cytosol | 1.2.1.7 | BCPNCO_19415 | -
rxn03935 | H2O + NADP + m-Tolualdehyde <-> 2 H+ + NADPH + m-toluate | cytosol | 1.2.1.7 | BCPNCO_19415 | -
3-hydroxybenzaldehyde:NAD+ oxidoreductase | H2O + NAD + 3-Hydroxybenzaldehyde <-> 2 H+ + NADH + 3-Hydroxybenzoate | cytosol | 1.2.1.28 | - | -